purine ribonucleosides degradation in an organism or community that the file does not name
Subsystem of L_acidophilus_NCFM (cumbof/muODE), a genome-scale metabolic model of an organism or community that the file does not name. It holds 4 reactions and 2 genes.

1. D-Ribose 1,5-phosphomutase, EC 5.4.2.2
   Ribose 1-phosphate <=> ribose-5-phosphate  (cytosol)
   Genes: NC_006814_3_655
   MetaNetX MNXR106810

2. Adenosine aminohydrolase, EC 3.5.4.4
   H2O + H+ + Adenosine => NH3 + Inosine  (cytosol)
   Genes: NC_006814_3_1453
   KEGG R01560; MetaNetX MNXR95432

3. Deoxyadenosine aminohydrolase, EC 3.5.4.4
   H2O + H+ + Deoxyadenosine => NH3 + Deoxyinosine  (cytosol)
   Genes: NC_006814_3_1453
   KEGG R02556; MetaNetX MNXR97076

4. D-Ribose 1,5-phosphomutase, EC 5.4.2.2
   Ribose 1-phosphate <=> alpha-D-Ribose 5-phosphate  (cytosol)
   Genes: NC_006814_3_655

Genes: NC_006814_3_655, NC_006814_3_1453